Pathway: Metabolic pathways - Clostridium botulinum B Eklund 17B (NRP) (part 2 of 6)
KEGG pathway cbk01100
Organism: Clostridium botulinum B Eklund 17B (NRP) (Prokaryotes > Bacteria > Clostridia > Clostridium)
Projected from a reference pathway through KEGG orthologs, so not all of it need apply to this organism.

Ornithine biosynthesis, glutamate => ornithine (module M00028, complete in this genome)
4. N-Acetyl-L-glutamate 5-semialdehyde <=> N-Acetylornithine. N-Acetylornithine + 2-Oxoglutarate <=> N-Acetyl-L-glutamate 5-semialdehyde + L-Glutamate (R02283, EC 2.6.1.11). Catalysed by acetylornithine/N-succinyldiaminopimelate aminotransferase: CLL_A3119.
5. N-Acetylornithine <=> L-Ornithine. N-Acetylornithine + L-Glutamate <=> L-Ornithine + N-Acetyl-L-glutamate (R02282, EC 2.3.1.35). Catalysed by glutamate N-acetyltransferase / amino-acid N-acetyltransferase: argJ.

Guanine ribonucleotide biosynthesis, IMP => GDP,GTP (module M00050, complete in this genome)
1. IMP <=> Xanthosine 5'-phosphate. IMP + NAD+ + H2O <=> Xanthosine 5'-phosphate + NADH + H+ (R01130, EC 1.1.1.205). Catalysed by IMP dehydrogenase: guaB (CLL_A0388).
2. Xanthosine 5'-phosphate <=> GMP. ATP + Xanthosine 5'-phosphate + Ammonia <=> AMP + Diphosphate + GMP (R01230, EC 6.3.5.2). Catalysed by GMP synthase (glutamine-hydrolysing): guaA (CLL_A0389). Alternatively: ATP + Xanthosine 5'-phosphate + L-Glutamine + H2O <=> AMP + Diphosphate + GMP + L-Glutamate (R01231, EC 6.3.5.2). Catalysed by GMP synthase (glutamine-hydrolysing): guaA.
3. GMP <=> GDP. ATP + GMP <=> ADP + GDP (R00332, EC 2.7.4.8). Catalysed by guanylate kinase: gmk (CLL_A1211).
4. GDP <=> GTP. ATP + GDP <=> ADP + GTP (R00330, EC 2.7.4.6). Catalysed by nucleoside-diphosphate kinase: CLL_A0992.

Pyrimidine ribonucleotide biosynthesis, UMP => UDP/UTP,CDP/CTP (module M00052, complete in this genome)
1. UMP <=> UDP. ATP + UMP <=> ADP + UDP (R00158, EC 2.7.4.22). Catalysed by uridylate kinase: pyrH (CLL_A1260).
2. UDP <=> UTP. ATP + UDP <=> ADP + UTP (R00156, EC 2.7.4.6). Catalysed by nucleoside-diphosphate kinase: CLL_A0992.
3. UTP <=> CTP. ATP + UTP + Ammonia <=> ADP + Orthophosphate + CTP (R00571, EC 6.3.4.2). Catalysed by CTP synthase: pyrG (CLL_A0476). Alternatively: ATP + UTP + L-Glutamine + H2O <=> ADP + Orthophosphate + CTP + L-Glutamate (R00573, EC 6.3.4.2). Catalysed by CTP synthase: pyrG.
4. CTP <=> CDP. ATP + CDP <=> ADP + CTP (R00570, EC 2.7.4.6). Catalysed by nucleoside-diphosphate kinase: CLL_A0992.

Pentose phosphate pathway, non-oxidative phase, fructose-6P => ribose-5P (module M00007, complete in this genome)
1. D-Fructose 6-phosphate + D-Glyceraldehyde 3-phosphate <=> D-Erythrose 4-phosphate + D-Xylulose 5-phosphate (R01067, EC 2.2.1.1). Catalysed by transketolase: CLL_A1583, CLL_A3355, CLL_A3356, CLL_A3528, CLL_A3529.
2. D-Erythrose 4-phosphate + D-Fructose 6-phosphate <=> Sedoheptulose 7-phosphate + D-Glyceraldehyde 3-phosphate. Sedoheptulose 7-phosphate + D-Glyceraldehyde 3-phosphate <=> D-Erythrose 4-phosphate + D-Fructose 6-phosphate (R08575, EC 2.2.1.2). Catalysed by transaldolase: CLL_A1586.
3. Sedoheptulose 7-phosphate + D-Glyceraldehyde 3-phosphate <=> D-Ribose 5-phosphate + D-Xylulose 5-phosphate (R01641, EC 2.2.1.1). Catalysed by transketolase: CLL_A1583, CLL_A3355, CLL_A3356, CLL_A3528, CLL_A3529.
4. D-Xylulose 5-phosphate <=> D-Ribulose 5-phosphate. D-Ribulose 5-phosphate <=> D-Xylulose 5-phosphate (R01529, EC 5.1.3.1). Catalysed by ribulose-phosphate 3-epimerase: rpe (CLL_A1223).
5. D-Ribulose 5-phosphate <=> D-Ribose 5-phosphate. D-Ribose 5-phosphate <=> D-Ribulose 5-phosphate (R01056, EC 5.3.1.6). Catalysed by ribose 5-phosphate isomerase B: rpiB (CLL_A0486).

Coenzyme A biosynthesis, pantothenate => CoA (module M00120, complete in this genome)
1. Pantothenate <=> D-4'-Phosphopantothenate. ATP + Pantothenate <=> ADP + D-4'-Phosphopantothenate (R03018, EC 2.7.1.33). Catalysed by type III pantothenate kinase: coaX (CLL_A0174).
2. D-4'-Phosphopantothenate <=> (R)-4'-Phosphopantothenoyl-L-cysteine. CTP + D-4'-Phosphopantothenate + L-Cysteine <=> CMP + Diphosphate + (R)-4'-Phosphopantothenoyl-L-cysteine (R04231, EC 6.3.2.5). Catalysed by phosphopantothenoylcysteine decarboxylase / phosphopantothenate---cysteine ligase: coaBC (CLL_A1213).
3. (R)-4'-Phosphopantothenoyl-L-cysteine <=> Pantetheine 4'-phosphate. (R)-4'-Phosphopantothenoyl-L-cysteine <=> Pantetheine 4'-phosphate + CO2 (R03269, EC 4.1.1.36). Catalysed by phosphopantothenoylcysteine decarboxylase / phosphopantothenate---cysteine ligase: coaBC.
4. Pantetheine 4'-phosphate <=> Dephospho-CoA. ATP + Pantetheine 4'-phosphate <=> Diphosphate + Dephospho-CoA (R03035, EC 2.7.7.3). Catalysed by pantetheine-phosphate adenylyltransferase: coaD (CLL_A1230).
5. Dephospho-CoA <=> CoA. ATP + Dephospho-CoA <=> ADP + CoA (R00130, EC 2.7.1.24). Catalysed by dephospho-CoA kinase: coaE (CLL_A2644).

Adenine ribonucleotide biosynthesis, IMP => ADP,ATP (module M00049, complete in this genome)
1. IMP <=> N6-(1,2-Dicarboxyethyl)-AMP. GTP + IMP + L-Aspartate <=> GDP + Orthophosphate + N6-(1,2-Dicarboxyethyl)-AMP (R01135, EC 6.3.4.4). Catalysed by adenylosuccinate synthase: purA (CLL_A3576).
2. N6-(1,2-Dicarboxyethyl)-AMP <=> AMP. N6-(1,2-Dicarboxyethyl)-AMP <=> Fumarate + AMP (R01083, EC 4.3.2.2). Catalysed by adenylosuccinate lyase: purB (CLL_A1292).
3. AMP <=> ADP. ATP + AMP <=> 2 ADP (R00127, EC 2.7.4.3). Catalysed by adenylate kinase: adk (CLL_A0259).
4. ADP <=> ATP. ATP + NDP <=> ADP + Nucleoside triphosphate (R00331, EC 2.7.4.6). Catalysed by nucleoside-diphosphate kinase: CLL_A0992.

Polyamine biosynthesis, arginine => agmatine => putrescine => spermidine (module M00133, complete in this genome)
1. L-Arginine <=> Agmatine. L-Arginine <=> Agmatine + CO2 (R00566, EC 4.1.1.19). Catalysed by arginine decarboxylase: CLL_A1012.
2. Agmatine <=> Putrescine. Agmatine + H2O <=> Putrescine + Urea (R01157, EC 3.5.3.11). Catalysed by agmatinase: speB (CLL_A1017).
3. New starting compound: S-Adenosyl-L-methionine <=> S-Adenosylmethioninamine. S-Adenosyl-L-methionine + H+ <=> S-Adenosylmethioninamine + CO2 (R00178, EC 4.1.1.50). Catalysed by S-adenosylmethionine decarboxylase: speD (CLL_A1011).
4. S-Adenosylmethioninamine + Putrescine <=> Spermidine. S-Adenosylmethioninamine + Putrescine <=> 5'-Methylthioadenosine + Spermidine (R01920, EC 2.5.1.16). Catalysed by spermidine synthase: speE (CLL_A1013).

C1-unit interconversion, prokaryotes (module M00140, complete in this genome)
1. Tetrahydrofolate <=> 5,10-Methylenetetrahydrofolate. 5,10-Methylenetetrahydrofolate + Glycine + H2O <=> Tetrahydrofolate + L-Serine (R00945, EC 2.1.2.1). Catalysed by glycine hydroxymethyltransferase: glyA (CLL_A1084).
2. 5,10-Methylenetetrahydrofolate <=> 5,10-Methenyltetrahydrofolate. 5,10-Methylenetetrahydrofolate + NADP+ <=> 5,10-Methenyltetrahydrofolate + NADPH (R01220, EC 1.5.1.5). Catalysed by methylenetetrahydrofolate dehydrogenase (NADP+) / methenyltetrahydrofolate cyclohydrolase: folD (CLL_A2405).
3. 5,10-Methenyltetrahydrofolate <=> 10-Formyltetrahydrofolate. 5,10-Methenyltetrahydrofolate + H2O <=> 10-Formyltetrahydrofolate + H+ (R01655, EC 3.5.4.9). Catalysed by methylenetetrahydrofolate dehydrogenase (NADP+) / methenyltetrahydrofolate cyclohydrolase: folD; methenyltetrahydrofolate cyclohydrolase: CLL_A2454.
4. 10-Formyltetrahydrofolate <=> Tetrahydrofolate. Tetrahydrofolate + Formate + ATP <=> ADP + Orthophosphate + 10-Formyltetrahydrofolate (R00943, EC 6.3.4.3). Catalysed by formate--tetrahydrofolate ligase: fhs (CLL_A0173).

Leucine biosynthesis, 2-oxoisovalerate => 2-oxoisocaproate (module M00432, complete in this genome)
1. 3-Methyl-2-oxobutanoic acid + Acetyl-CoA <=> alpha-Isopropylmalate. alpha-Isopropylmalate + CoA <=> Acetyl-CoA + 3-Methyl-2-oxobutanoic acid + H2O (R01213, EC 2.3.3.13). Catalysed by 2-isopropylmalate synthase: leuA (CLL_A1322).
2. alpha-Isopropylmalate => (2R,3S)-3-Isopropylmalate. alpha-Isopropylmalate <=> 2-Isopropylmaleate + H2O (R03968, EC 4.2.1.33). Catalysed by 3-isopropylmalate/(R)-2-methylmalate dehydratase large subunit: leuC (CLL_A0322); 3-isopropylmalate/(R)-2-methylmalate dehydratase small subunit: leuD (CLL_A0323). Then: (2R,3S)-3-Isopropylmalate <=> 2-Isopropylmaleate + H2O (R04001, EC 4.2.1.33). Catalysed by 3-isopropylmalate/(R)-2-methylmalate dehydratase large subunit: leuC; 3-isopropylmalate/(R)-2-methylmalate dehydratase small subunit: leuD.
3. (2R,3S)-3-Isopropylmalate <=> 4-Methyl-2-oxopentanoate. (2R,3S)-3-Isopropylmalate + NAD+ <=> (2S)-2-Isopropyl-3-oxosuccinate + NADH + H+ (R04426, EC 1.1.1.85). Catalysed by 3-isopropylmalate dehydrogenase: leuB (CLL_A0324). Then: 4-Methyl-2-oxopentanoate + CO2 <=> (2S)-2-Isopropyl-3-oxosuccinate (R01652). Non-enzymatic.

Fatty acid biosynthesis, initiation (module M00082, complete in this genome)
1. Acetyl-CoA <=> Malonyl-CoA. ATP + Acetyl-CoA + HCO3- <=> ADP + Orthophosphate + Malonyl-CoA (R00742, EC 6.4.1.2). Catalysed by acetyl-CoA carboxylase, biotin carboxylase subunit: accC (CLL_A1154); acetyl-CoA carboxylase carboxyl transferase subunit alpha: accA (CLL_A1156); acetyl-CoA carboxylase carboxyl transferase subunit beta: accD (CLL_A1155); acetyl-CoA carboxylase biotin carboxyl carrier protein: accB (CLL_A1152).
2. Malonyl-CoA <=> Malonyl-[acyl-carrier protein]. Malonyl-CoA + Acyl-carrier protein <=> CoA + Malonyl-[acyl-carrier protein] (R01626, EC 2.3.1.39). Catalysed by [acyl-carrier-protein] S-malonyltransferase: fabD (CLL_A1149).
3. From the substrate of step 1: Acetyl-CoA <=> Acetyl-[acyl-carrier protein]. Reaction R01624. No gene is listed for this step.
4. Acetyl-[acyl-carrier protein] + Malonyl-[acyl-carrier protein] <=> Acetoacetyl-[acp]. Reaction R04355 (fabF), as in step 1 of module M00083.
  Alternative to steps 3-4: Acetyl-CoA + Malonyl-[acyl-carrier protein] <=> Acetoacetyl-[acp]. Acetyl-CoA + Malonyl-[acyl-carrier protein] <=> Acetoacetyl-[acp] + CoA + CO2 (R10707, EC 2.3.1.180). Catalysed by 3-oxoacyl-[acyl-carrier-protein] synthase III: CLL_A0673, fabH (CLL_A1146).

Pyruvate oxidation, pyruvate => acetyl-CoA (module M00307, complete in this genome)
1. Pyruvate + Thiamin diphosphate => 2-(alpha-Hydroxyethyl)thiamine diphosphate. Pyruvate + Thiamin diphosphate <=> 2-(alpha-Hydroxyethyl)thiamine diphosphate + CO2 (R00014, EC 2.2.1.6). Catalysed by acetolactate synthase I/II/III large subunit: ilvB, CLL_A2334, CLL_A3272; acetolactate synthase I/III small subunit: ilvN.
2. 2-(alpha-Hydroxyethyl)thiamine diphosphate + Enzyme N6-(lipoyl)lysine => [Dihydrolipoyllysine-residue acetyltransferase] S-acetyldihydrolipoyllysine + Thiamin diphosphate. Reaction R03270. No gene is listed for this step.
3. [Dihydrolipoyllysine-residue acetyltransferase] S-acetyldihydrolipoyllysine => Acetyl-CoA + Enzyme N6-(dihydrolipoyl)lysine. Reaction R02569. No gene is listed for this step.
  Alternative to steps 1-3: Pyruvate <=> Acetyl-CoA. Pyruvate + CoA + NAD+ <=> Acetyl-CoA + CO2 + NADH + H+ (R00209, EC 1.2.1.104). Catalysed by dihydrolipoyl dehydrogenase: lpdA (CLL_A3389). Alternatively: 2 Reduced ferredoxin + Acetyl-CoA + CO2 + 2 H+ <=> 2 Oxidized ferredoxin + Pyruvate + CoA (R01196, EC 1.2.7.1). Catalysed by pyruvate-ferredoxin/flavodoxin oxidoreductase: nifJ (CLL_A0790), nifJ (CLL_A2353). Alternatively: Pyruvate + CoA + Oxidized flavodoxin <=> Acetyl-CoA + CO2 + Reduced flavodoxin (R10866, EC 1.2.8.1). Catalysed by pyruvate-ferredoxin/flavodoxin oxidoreductase: nifJ.
4. Enzyme N6-(dihydrolipoyl)lysine <=> Enzyme N6-(lipoyl)lysine. Enzyme N6-(dihydrolipoyl)lysine + NAD+ <=> Enzyme N6-(lipoyl)lysine + NADH + H+ (R07618, EC 1.8.1.4). Catalysed by dihydrolipoyl dehydrogenase: lpdA.

dTDP-L-Rha biosynthesis, Glc-1P => dTDP-L-Rha (module M00793, complete in this genome)
1. D-Glucose 1-phosphate <=> dTDP-glucose. dTTP + D-Glucose 1-phosphate <=> Diphosphate + dTDP-glucose (R02328, EC 2.7.7.24). Catalysed by glucose-1-phosphate thymidylyltransferase: rfbA (CLL_A3253).
2. dTDP-glucose <=> dTDP-4-oxo-6-deoxy-D-glucose. dTDP-glucose <=> dTDP-4-oxo-6-deoxy-D-glucose + H2O (R06513, EC 4.2.1.46). Catalysed by dTDP-glucose 4,6-dehydratase: CLL_A3251.
3. dTDP-4-oxo-6-deoxy-D-glucose <=> dTDP-4-dehydro-beta-L-rhamnose (R06514, EC 5.1.3.13). Catalysed by dTDP-4-dehydrorhamnose 3,5-epimerase: rfbC (CLL_A3252), rfbC (CLL_A3435).
4. dTDP-4-dehydro-beta-L-rhamnose <=> dTDP-L-rhamnose. dTDP-L-rhamnose + NADP+ <=> dTDP-4-dehydro-beta-L-rhamnose + NADPH + H+ (R02777, EC 1.1.1.133). Catalysed by dTDP-4-dehydrorhamnose reductase: rfbD (CLL_A3249).

Glycogen biosynthesis, glucose-1P => glycogen/starch (module M00854, complete in this genome)
1. D-Glucose 1-phosphate <=> UDP-glucose. UTP + D-Glucose 1-phosphate <=> Diphosphate + UDP-glucose (R00289, EC 2.7.7.9). Catalysed by UTP--glucose-1-phosphate uridylyltransferase: galU (CLL_A3172).
2. UDP-glucose <=> Amylose. Reaction R00292. No gene is listed for this step.
3. From the substrate of step 1: D-Glucose 1-phosphate <=> ADP-glucose. ATP + D-Glucose 1-phosphate <=> Diphosphate + ADP-glucose (R00948, EC 2.7.7.27). Catalysed by glucose-1-phosphate adenylyltransferase: glgD (CLL_A3412), glgC (CLL_A3413).
4. ADP-glucose <=> Amylose. ADP-glucose + Amylose <=> ADP + Amylose (R02421, EC 2.4.1.21). Catalysed by starch synthase: CLL_A3416.
5. Amylose <=> Starch (R02110, EC 2.4.1.18). Catalysed by 1,4-alpha-glucan branching enzyme: glgB (CLL_A3417).

Guanine ribonucleotide degradation, GMP => Urate (module M00959, complete in this genome)
1. GMP <=> Guanosine. GMP + H2O <=> Guanosine + Orthophosphate (R01227, EC 3.1.3.5). Catalysed by 5'-nucleotidase: CLL_A1838; 5'/3'-nucleotidase: surE; 5'-nucleotidase / UDP-sugar diphosphatase: CLL_A2858.
2. Guanosine <=> Guanine. Guanosine + Orthophosphate <=> Guanine + alpha-D-Ribose 1-phosphate (R02147, EC 2.4.2.1). Catalysed by purine-nucleoside phosphorylase: CLL_A1703; purine-nucleoside phosphorylase: deoD; purine-nucleoside/S-methyl-5'-thioadenosine phosphorylase / adenosine deaminase: CLL_A1194.
3. Guanine <=> Xanthine. Guanine + H2O <=> Xanthine + Ammonia (R01676, EC 3.5.4.3). Catalysed by guanine deaminase: guaD (CLL_A0635).
4. Xanthine <=> Urate. Reaction R02103 (CLL_A0636, CLL_A0637, CLL_A0638), as in step 7 of module M00958.

Thiamine salvage pathway, HMP/HET => TMP (module M00899, complete in this genome)
1. 5-(2-Hydroxyethyl)-4-methylthiazole <=> 4-Methyl-5-(2-phosphooxyethyl)thiazole. ATP + 5-(2-Hydroxyethyl)-4-methylthiazole <=> ADP + 4-Methyl-5-(2-phosphooxyethyl)thiazole (R04448, EC 2.7.1.50). Catalysed by hydroxyethylthiazole kinase: thiM (CLL_A3105).
2. New starting compound: 4-Amino-5-hydroxymethyl-2-methylpyrimidine <=> 4-Amino-2-methyl-5-(phosphooxymethyl)pyrimidine. ATP + 4-Amino-5-hydroxymethyl-2-methylpyrimidine <=> ADP + 4-Amino-2-methyl-5-(phosphooxymethyl)pyrimidine (R03471, EC 2.7.1.49). Catalysed by hydroxymethylpyrimidine/phosphomethylpyrimidine kinase: thiD (CLL_A3106).
3. 4-Amino-2-methyl-5-(phosphooxymethyl)pyrimidine <=> 4-Amino-5-hydroxymethyl-2-methylpyrimidine diphosphate. ATP + 4-Amino-2-methyl-5-(phosphooxymethyl)pyrimidine <=> ADP + 4-Amino-5-hydroxymethyl-2-methylpyrimidine diphosphate (R04509, EC 2.7.4.7). Catalysed by hydroxymethylpyrimidine/phosphomethylpyrimidine kinase: thiD.
4. 4-Amino-5-hydroxymethyl-2-methylpyrimidine diphosphate + 4-Methyl-5-(2-phosphooxyethyl)thiazole <=> Thiamin monophosphate. 4-Amino-5-hydroxymethyl-2-methylpyrimidine diphosphate + 4-Methyl-5-(2-phosphooxyethyl)thiazole <=> Diphosphate + Thiamin monophosphate (R03223, EC 2.5.1.3). Catalysed by thiamine-phosphate pyrophosphorylase: thiE (CLL_A3104).

Proline biosynthesis, glutamate => proline (module M00015, complete in this genome)
1. L-Glutamate <=> L-Glutamyl 5-phosphate. ATP + L-Glutamate <=> ADP + L-Glutamyl 5-phosphate (R00239, EC 2.7.2.11). Catalysed by glutamate 5-kinase: proB (CLL_A0062).
2. L-Glutamyl 5-phosphate <=> L-Glutamate 5-semialdehyde. L-Glutamate 5-semialdehyde + Orthophosphate + NADP+ <=> L-Glutamyl 5-phosphate + NADPH + H+ (R03313, EC 1.2.1.41). Catalysed by glutamate-5-semialdehyde dehydrogenase: proA (CLL_A0063).
3. L-Glutamate 5-semialdehyde <=> (S)-1-Pyrroline-5-carboxylate. L-Glutamate 5-semialdehyde <=> (S)-1-Pyrroline-5-carboxylate + H2O (R03314). Non-enzymatic.
4. (S)-1-Pyrroline-5-carboxylate <=> L-Proline. L-Proline + NADP+ <=> (S)-1-Pyrroline-5-carboxylate + NADPH + H+ (R01251, EC 1.5.1.2). Catalysed by pyrroline-5-carboxylate reductase: proC (CLL_A3578).

Phosphatidylethanolamine (PE) biosynthesis, PA => PS => PE (module M00093, complete in this genome)
1. Phosphatidate <=> CDP-diacylglycerol. CTP + Phosphatidate <=> Diphosphate + CDP-diacylglycerol (R01799, EC 2.7.7.41). Catalysed by phosphatidate cytidylyltransferase: cdsA (CLL_A1263).
2. CDP-diacylglycerol <=> Phosphatidylserine. CDP-diacylglycerol + L-Serine <=> CMP + Phosphatidylserine (R01800, EC 2.7.8.8). Catalysed by CDP-diacylglycerol---serine O-phosphatidyltransferase: pssA (CLL_A3086).
3. Phosphatidylserine <=> Phosphatidylethanolamine. Phosphatidylserine <=> Phosphatidylethanolamine + CO2 (R02055, EC 4.1.1.65). Catalysed by phosphatidylserine decarboxylase: psd (CLL_A0050).

Arginine biosynthesis, ornithine => arginine (module M00844, complete in this genome)
1. Carbamoyl phosphate + L-Ornithine <=> L-Citrulline. Carbamoyl phosphate + L-Ornithine <=> Orthophosphate + L-Citrulline (R01398, EC 2.1.3.3). Catalysed by ornithine carbamoyltransferase: argF (CLL_A3120).
2. L-Citrulline + L-Aspartate <=> N-(L-Arginino)succinate. ATP + L-Citrulline + L-Aspartate <=> AMP + Diphosphate + N-(L-Arginino)succinate (R01954, EC 6.3.4.5). Catalysed by argininosuccinate synthase: argG (CLL_A3114).
3. N-(L-Arginino)succinate <=> L-Arginine + Fumarate. N-(L-Arginino)succinate <=> Fumarate + L-Arginine (R01086, EC 4.3.2.1). Catalysed by argininosuccinate lyase: argH (CLL_A3115).

Cysteine biosynthesis, serine => cysteine (module M00021, complete in this genome)
1. L-Serine <=> O-Acetyl-L-serine. L-Serine + Acetyl-CoA <=> O-Acetyl-L-serine + CoA (R00586, EC 2.3.1.30). Catalysed by serine O-acetyltransferase: cysE (CLL_A3079).
2. O-Acetyl-L-serine + Hydrogen sulfide <=> L-Cysteine. O-Acetyl-L-serine + Hydrogen sulfide <=> L-Cysteine + Acetate (R00897, EC 2.5.1.47). Catalysed by cysteine synthase: CLL_A1571, cysK (CLL_A3080), CLL_A3318.

GABA biosynthesis, eukaryotes, putrescine => GABA (module M00135, complete in this genome)
1. Putrescine <=> N-Acetylputrescine. Reaction R01156. No gene is listed for this step.
2. N-Acetylputrescine <=> N4-Acetylaminobutanal. N-Acetylputrescine + H2O + Oxygen <=> N4-Acetylaminobutanal + Ammonia + Hydrogen peroxide (R04025, EC 1.4.3.4). Catalysed by monoamine oxidase: CLL_A2339.
3. N4-Acetylaminobutanal <=> 4-Acetamidobutanoate. N4-Acetylaminobutanal + NAD+ + H2O <=> 4-Acetamidobutanoate + NADH + H+ (R05050, EC 1.2.1.3). Catalysed by aldehyde dehydrogenase (NAD+): CLL_A1665.
4. 4-Acetamidobutanoate <=> 4-Aminobutanoate. Reaction R01987. No gene is listed for this step.

Phosphate acetyltransferase-acetate kinase pathway, acetyl-CoA => acetate (module M00579, complete in this genome)
1. Acetyl-CoA <=> Acetyl phosphate. Acetyl-CoA + Orthophosphate <=> CoA + Acetyl phosphate (R00230, EC 2.3.1.8). Catalysed by phosphate acetyltransferase: pta (CLL_A1234); putative phosphotransacetylase: CLL_A1466.
2. Acetyl phosphate <=> Acetate. ATP + Acetate <=> ADP + Acetyl phosphate (R00315, EC 2.7.2.1). Catalysed by acetate kinase: ackA (CLL_A1235).

Glycogen degradation, glycogen => glucose-6P (module M00855, complete in this genome)
1. Starch <=> D-Glucose 1-phosphate. Starch + Orthophosphate <=> Amylose + D-Glucose 1-phosphate (R02111, EC 2.4.1.1). Catalysed by glycogen phosphorylase: CLL_A0977, CLL_A3415; 4-alpha-glucanotransferase: malQ (CLL_A0976); pullulanase: amyX (CLL_A1700), pulA (CLL_A2978).
2. D-Glucose 1-phosphate <=> D-Glucose 6-phosphate (R08639, EC 5.4.2.2). Catalysed by phosphoglucomutase: CLL_A2461.

Reductive pentose phosphate cycle (Calvin cycle) (module M00165, partly present)
1. CO2 + D-Ribulose 1,5-bisphosphate <=> 3-Phospho-D-glycerate. Reaction R00024. No gene is listed for this step.
2. 3-Phospho-D-glycerate <=> 3-Phospho-D-glyceroyl phosphate. Reaction R01512 (pgk), as in step 7 of module M00001.
3. 3-Phospho-D-glyceroyl phosphate <=> D-Glyceraldehyde 3-phosphate. Reaction R01061 (gap), as in step 6 of module M00001.
4. D-Glyceraldehyde 3-phosphate <=> Glycerone phosphate. Reaction R01015 (tpiA), as in step 5 of module M00001.
5. D-Glyceraldehyde 3-phosphate + Glycerone phosphate <=> D-Fructose 1,6-bisphosphate. Reaction R01068 (CLL_A1301, fba), as in step 4 of module M00001.
6. D-Fructose 1,6-bisphosphate <=> D-Fructose 6-phosphate. D-Fructose 1,6-bisphosphate + H2O <=> D-Fructose 6-phosphate + Orthophosphate (R00762, EC 3.1.3.11). Catalysed by fructose-1,6-bisphosphatase III: fbp (CLL_A2533).
7. D-Fructose 6-phosphate + D-Glyceraldehyde 3-phosphate <=> D-Erythrose 4-phosphate + D-Xylulose 5-phosphate. Reaction R01067 (CLL_A1583, CLL_A3355, CLL_A3356, CLL_A3528, CLL_A3529), as in step 1 of module M00007.
8. D-Erythrose 4-phosphate + Glycerone phosphate <=> Sedoheptulose 1,7-bisphosphate. Sedoheptulose 1,7-bisphosphate <=> Glycerone phosphate + D-Erythrose 4-phosphate (R01829, EC 4.1.2.13). Catalysed by fructose-bisphosphate aldolase, class II: CLL_A1301, fba.
9. From the product of step 7: D-Erythrose 4-phosphate + D-Fructose 6-phosphate <=> Sedoheptulose 7-phosphate + D-Glyceraldehyde 3-phosphate. Reaction R08575 (CLL_A1586), as in step 2 of module M00007.
10. From the product of step 8: Sedoheptulose 1,7-bisphosphate <=> Sedoheptulose 7-phosphate. Reaction R01845. No gene is listed for this step.
11. Sedoheptulose 7-phosphate + D-Glyceraldehyde 3-phosphate <=> D-Ribose 5-phosphate + D-Xylulose 5-phosphate. Reaction R01641 (CLL_A1583, CLL_A3355, CLL_A3356, CLL_A3528, CLL_A3529), as in step 3 of module M00007.
12. D-Ribose 5-phosphate <=> D-Ribulose 5-phosphate. Reaction R01056 (rpiB), as in step 5 of module M00007.
13. From the product of step 11: D-Xylulose 5-phosphate <=> D-Ribulose 5-phosphate. Reaction R01529 (rpe), as in step 4 of module M00007.
14. D-Ribulose 5-phosphate <=> D-Ribulose 1,5-bisphosphate. Reaction R01523. No gene is listed for this step.

De novo purine biosynthesis, PRPP + glutamine => IMP (module M00048, partly present)
1. 5-Phospho-alpha-D-ribose 1-diphosphate + L-Glutamine <=> 5-Phosphoribosylamine. 5-Phosphoribosylamine + Diphosphate + L-Glutamate <=> L-Glutamine + 5-Phospho-alpha-D-ribose 1-diphosphate + H2O (R01072, EC 2.4.2.14). Catalysed by amidophosphoribosyltransferase: purF (CLL_A1105).
2. 5-Phosphoribosylamine <=> 5'-Phosphoribosylglycinamide. ATP + 5-Phosphoribosylamine + Glycine <=> ADP + Orthophosphate + 5'-Phosphoribosylglycinamide (R04144, EC 6.3.4.13). Catalysed by phosphoribosylamine---glycine ligase: purD (CLL_A1109).
3. 5'-Phosphoribosylglycinamide <=> 5'-Phosphoribosyl-N-formylglycinamide. 10-Formyltetrahydrofolate + 5'-Phosphoribosylglycinamide <=> Tetrahydrofolate + 5'-Phosphoribosyl-N-formylglycinamide (R04325, EC 2.1.2.2). Catalysed by phosphoribosylglycinamide formyltransferase 1: purN (CLL_A1107).
4. 5'-Phosphoribosyl-N-formylglycinamide <=> 2-(Formamido)-N1-(5'-phosphoribosyl)acetamidine. ATP + 5'-Phosphoribosyl-N-formylglycinamide + L-Glutamine + H2O <=> ADP + Orthophosphate + 2-(Formamido)-N1-(5'-phosphoribosyl)acetamidine + L-Glutamate (R04463, EC 6.3.5.3). Catalysed by phosphoribosylformylglycinamidine synthase: CLL_A1102.
5. 2-(Formamido)-N1-(5'-phosphoribosyl)acetamidine <=> Aminoimidazole ribotide. ATP + 2-(Formamido)-N1-(5'-phosphoribosyl)acetamidine <=> ADP + Orthophosphate + Aminoimidazole ribotide (R04208, EC 6.3.3.1). Catalysed by phosphoribosylformylglycinamidine cyclo-ligase: purM (CLL_A1106).
6. Aminoimidazole ribotide <=> 5-Carboxyamino-1-(5-phospho-D-ribosyl)imidazole. Reaction R07404. No gene is listed for this step.
7. 5-Carboxyamino-1-(5-phospho-D-ribosyl)imidazole <=> 1-(5-Phospho-D-ribosyl)-5-amino-4-imidazolecarboxylate (R07405, EC 5.4.99.18). Catalysed by 5-(carboxyamino)imidazole ribonucleotide mutase: purE (CLL_A1103).
8. 1-(5-Phospho-D-ribosyl)-5-amino-4-imidazolecarboxylate <=> 1-(5'-Phosphoribosyl)-5-amino-4-(N-succinocarboxamide)-imidazole. ATP + 1-(5-Phospho-D-ribosyl)-5-amino-4-imidazolecarboxylate + L-Aspartate <=> ADP + Orthophosphate + 1-(5'-Phosphoribosyl)-5-amino-4-(N-succinocarboxamide)-imidazole (R04591, EC 6.3.2.6). Catalysed by phosphoribosylaminoimidazole-succinocarboxamide synthase: purC (CLL_A1104).
9. 1-(5'-Phosphoribosyl)-5-amino-4-(N-succinocarboxamide)-imidazole <=> 1-(5'-Phosphoribosyl)-5-amino-4-imidazolecarboxamide. 1-(5'-Phosphoribosyl)-5-amino-4-(N-succinocarboxamide)-imidazole <=> Fumarate + 1-(5'-Phosphoribosyl)-5-amino-4-imidazolecarboxamide (R04559, EC 4.3.2.2). Catalysed by adenylosuccinate lyase: purB.
10. 1-(5'-Phosphoribosyl)-5-amino-4-imidazolecarboxamide <=> 1-(5'-Phosphoribosyl)-5-formamido-4-imidazolecarboxamide. 10-Formyltetrahydrofolate + 1-(5'-Phosphoribosyl)-5-amino-4-imidazolecarboxamide <=> Tetrahydrofolate + 1-(5'-Phosphoribosyl)-5-formamido-4-imidazolecarboxamide (R04560, EC 2.1.2.3). Catalysed by phosphoribosylaminoimidazolecarboxamide formyltransferase / IMP cyclohydrolase: purH (CLL_A1108).
11. 1-(5'-Phosphoribosyl)-5-formamido-4-imidazolecarboxamide <=> IMP. IMP + H2O <=> 1-(5'-Phosphoribosyl)-5-formamido-4-imidazolecarboxamide (R01127, EC 3.5.4.10). Catalysed by phosphoribosylaminoimidazolecarboxamide formyltransferase / IMP cyclohydrolase: purH.

Pentose phosphate pathway (Pentose phosphate cycle) (module M00004, partly present)
1. beta-D-Glucose 6-phosphate <=> D-Glucono-1,5-lactone 6-phosphate. Reaction R02736 or R10907. No gene is listed for this step.
2. D-Glucono-1,5-lactone 6-phosphate <=> 6-Phospho-D-gluconate. D-Glucono-1,5-lactone 6-phosphate + H2O <=> 6-Phospho-D-gluconate (R02035, EC 3.1.1.31). Catalysed by 6-phosphogluconolactonase: CLL_A2914.
3. 6-Phospho-D-gluconate <=> D-Ribulose 5-phosphate. 6-Phospho-D-gluconate + NADP+ <=> D-Ribulose 5-phosphate + CO2 + NADPH + H+ (R01528, EC 1.1.1.44). Catalysed by 6-phosphogluconate dehydrogenase: gnd (CLL_A1312). Alternatively: 6-Phospho-D-gluconate + NAD+ <=> D-Ribulose 5-phosphate + CO2 + NADH + H+ (R10221, EC 1.1.1.343). Catalysed by 6-phosphogluconate dehydrogenase: gnd.
4. D-Ribulose 5-phosphate <=> D-Xylulose 5-phosphate. Reaction R01529 (rpe), as in step 4 of module M00007.
5. From the product of step 3: D-Ribulose 5-phosphate <=> D-Ribose 5-phosphate. Reaction R01056 (rpiB), as in step 5 of module M00007.
6. D-Ribose 5-phosphate + D-Xylulose 5-phosphate <=> Sedoheptulose 7-phosphate + D-Glyceraldehyde 3-phosphate. Reaction R01641 (CLL_A1583, CLL_A3355, CLL_A3356, CLL_A3528, CLL_A3529), as in step 3 of module M00007.
7. Sedoheptulose 7-phosphate + D-Glyceraldehyde 3-phosphate <=> D-Erythrose 4-phosphate + D-Fructose 6-phosphate. Reaction R08575 (CLL_A1586), as in step 2 of module M00007.
8. D-Erythrose 4-phosphate + D-Xylulose 5-phosphate <=> D-Fructose 6-phosphate + D-Glyceraldehyde 3-phosphate. Reaction R01067 (CLL_A1583, CLL_A3355, CLL_A3356, CLL_A3528, CLL_A3529), as in step 1 of module M00007.
9. D-Fructose 6-phosphate <=> alpha-D-Glucose 6-phosphate. Reaction R13199 (pgi), as in step 2 of module M00001.
10. alpha-D-Glucose 6-phosphate <=> beta-D-Glucose 6-phosphate (R02739, EC 5.3.1.9). Catalysed by glucose-6-phosphate isomerase: pgi.

Lysine biosynthesis, succinyl-DAP pathway, aspartate => lysine (module M00016, partly present)
1. L-Aspartate <=> 4-Phospho-L-aspartate. Reaction R00480 (CLL_A1047, dapG), as in step 1 of module M00526.
2. 4-Phospho-L-aspartate <=> L-Aspartate 4-semialdehyde. Reaction R02291 (asd), as in step 2 of module M00526.
3. L-Aspartate 4-semialdehyde <=> (2S,4S)-4-Hydroxy-2,3,4,5-tetrahydrodipicolinate. Reaction R10147 (dapA), as in step 3 of module M00526.
4. (2S,4S)-4-Hydroxy-2,3,4,5-tetrahydrodipicolinate <=> 2,3,4,5-Tetrahydrodipicolinate. Reaction R04198 (dapB), as in step 4 of module M00526. Alternatively: Reaction R04199 (dapB), as in step 4 of module M00526.
5. 2,3,4,5-Tetrahydrodipicolinate <=> N-Succinyl-2-L-amino-6-oxoheptanedioate. Succinyl-CoA + 2,3,4,5-Tetrahydrodipicolinate + H2O <=> CoA + N-Succinyl-2-L-amino-6-oxoheptanedioate (R04365, EC 2.3.1.117). Catalysed by 2,3,4,5-tetrahydropyridine-2,6-dicarboxylate N-succinyltransferase: dapD (CLL_A2496).
6. N-Succinyl-2-L-amino-6-oxoheptanedioate <=> N-Succinyl-LL-2,6-diaminoheptanedioate. N-Succinyl-LL-2,6-diaminoheptanedioate + 2-Oxoglutarate <=> N-Succinyl-2-L-amino-6-oxoheptanedioate + L-Glutamate (R04475, EC 2.6.1.17). Catalysed by acetylornithine/N-succinyldiaminopimelate aminotransferase: CLL_A3119.
7. N-Succinyl-LL-2,6-diaminoheptanedioate <=> LL-2,6-Diaminoheptanedioate. Reaction R02734. No gene is listed for this step.
8. LL-2,6-Diaminoheptanedioate <=> meso-2,6-Diaminoheptanedioate (R02735, EC 5.1.1.7). Catalysed by diaminopimelate epimerase: dapF (CLL_A2428).
9. meso-2,6-Diaminoheptanedioate <=> L-Lysine. Reaction R00451 (lysA), as in step 7 of module M00526.

Riboflavin biosynthesis, plants and bacteria, GTP => riboflavin/FMN/FAD (module M00125, partly present)
1. GTP <=> 2,5-Diamino-6-(5-phospho-D-ribosylamino)pyrimidin-4(3H)-one. GTP + 4 H2O <=> Formate + 2,5-Diamino-6-(5-phospho-D-ribosylamino)pyrimidin-4(3H)-one + 2 Orthophosphate (R00425, EC 3.5.4.25). Catalysed by 3,4-dihydroxy 2-butanone 4-phosphate synthase / GTP cyclohydrolase II: CLL_A1297.
2. 2,5-Diamino-6-(5-phospho-D-ribosylamino)pyrimidin-4(3H)-one <=> 5-Amino-6-(5'-phosphoribosylamino)uracil. 2,5-Diamino-6-(5-phospho-D-ribosylamino)pyrimidin-4(3H)-one + H2O <=> 5-Amino-6-(5'-phosphoribosylamino)uracil + Ammonia (R03459, EC 3.5.4.26). Catalysed by diaminohydroxyphosphoribosylaminopyrimidine deaminase / 5-amino-6-(5-phosphoribosylamino)uracil reductase: ribD (CLL_A1295).
3. 5-Amino-6-(5'-phosphoribosylamino)uracil <=> 5-Amino-6-(5'-phospho-D-ribitylamino)uracil. 5-Amino-6-(5'-phospho-D-ribitylamino)uracil + NADP+ <=> 5-Amino-6-(5'-phosphoribosylamino)uracil + NADPH + H+ (R03458, EC 1.1.1.193). Catalysed by diaminohydroxyphosphoribosylaminopyrimidine deaminase / 5-amino-6-(5-phosphoribosylamino)uracil reductase: ribD.
4. 5-Amino-6-(5'-phospho-D-ribitylamino)uracil <=> 5-Amino-6-(1-D-ribitylamino)uracil. Reaction R07280. No gene is listed for this step.
5. New starting compound: D-Ribulose 5-phosphate <=> L-3,4-Dihydroxybutan-2-one 4-phosphate. D-Ribulose 5-phosphate <=> L-3,4-Dihydroxybutan-2-one 4-phosphate + Formate (R07281, EC 4.1.99.12). Catalysed by 3,4-dihydroxy 2-butanone 4-phosphate synthase / GTP cyclohydrolase II: CLL_A1297.
